blankName (kaist-sbml/BtaSBML2964): Fatty acid oxidation (part 1 of 3)
Organism: Homo sapiens
523 reactions and 68 genes.

reaction | equation | compartment | EC | gene rule | PMID
Transport into the Mitochondria (Carnitine) | ocosatetraenoylcarnitine [cytosol] <-> ocosatetraenoylcarnitine [mitochondria] | several | - | SLC25A20 | -
Aldehyde Dehydrogenase (Pristanal, NAD) | H2O + NAD+ + 2(S)-pristanal -> 2 H+ + NADH + pristanic acid | cytosol | - | ALDH3A2 | 11591435, 8528251
Fatty-Acid- Coenzyme A Ligase | ATP + CoA + pristanic acid -> AMP + PPi + Pristanoyl Coenzyme A | cytosol | 6.2.1.3 | SLC27A2 | 11591435
MAR03390 | ATP + CoA + pristanic acid <-> AMP + PPi + (2R)-pristanoyl-CoA | cytosol | 1.14.13.30 | - | 11356164
Transport into the Mitochondria (Carnitine) | eicosanoylcarnitine [cytosol] <-> eicosanoylcarnitine [mitochondria] | several | - | SLC25A20 | -
C160 Transport into the Mitochondria | L-palmitoylcarnitine [cytosol] <-> L-palmitoylcarnitine [mitochondria] | several | - | SLC25A20 | 14598172
C161 Transport into the Mitochondria | palmitoleoyl-carnitine [cytosol] <-> palmitoleoyl-carnitine [mitochondria] | several | 2.3.1.21 | SLC25A20 | -
C180 Transport into the Mitochondria | stearoylcarnitine [cytosol] <-> stearoylcarnitine [mitochondria] | several | - | SLC25A20 | 14598172
Arachidonic Acid Transport into the Mitochondria | arachidonyl-carnitine [cytosol] <-> arachidonyl-carnitine [mitochondria] | several | - | SLC25A20 | 14598172
C226 Transport into the Mitochondria | docosahexaenoylcarnitine [cytosol] <-> docosahexaenoylcarnitine [mitochondria] | several | - | - | 14598172
Transport into the Mitochondria (Carnitine) | (7Z,10Z,13Z,16Z,19Z)-docosapentaenoylcarnitine [cytosol] <-> (7Z,10Z,13Z,16Z,19Z)-docosapentaenoylcarnitine [mitochondria] | several | - | SLC25A20 | -
Transport into the Mitochondria (Carnitine) | (4Z,7Z,10Z,13Z,16Z)-docosapentaenoylcarnitine [cytosol] <-> (4Z,7Z,10Z,13Z,16Z)-docosapentaenoylcarnitine [mitochondria] | several | 3.5.4.12 | SLC25A20 | -
Transport into the Mitochondria (Carnitine) | eicosatrienoylcarnitine [cytosol] <-> eicosatrienoylcarnitine [mitochondria] | several | - | SLC25A20 | -
Transport of 2, 6 Dimethylheptanoyl Carnitine, Mitochondrial | 2,6-dimethylheptanoyl-carnitine [cytosol] <-> 2,6-dimethylheptanoyl-carnitine [mitochondria] | several | 2.5.1.1 | - | -
4, 8 Dimethylnonanoyl Carnitine Transport, Mitochondrial | 4,8-dimethylnonanoylcarnitine [cytosol] <-> 4,8-dimethylnonanoylcarnitine [mitochondria] | several | 2.3.1.21 | - | 9299016, 9819701
Transport of 8Z,11Z,14Z,17Z-Eicosatetraenoylcarnitine, Mitochondrial | (8Z,11Z,14Z,17Z)-eicosatetraenoylcarnitine [cytosol] <-> (8Z,11Z,14Z,17Z)-eicosatetraenoylcarnitine [mitochondria] | several | - | SLC25A20 | -
Fatty-Acyl-Acp Hydrolase | H2O + Cis-Tetradec-7-Enoyl-[Acyl-Carrier Protein] (N-C14:1) <-> (9E)-tetradecenoic acid + [ACP] + H+ | cytosol | 3.1.2.14 | OLAH | 9159116
Fatty-Acyl-Acp Hydrolase | H2O + Cis-Hexadec-9-Enoyl-[Acyl-Carrier Protein] (N-C16:1) <-> [ACP] + H+ + palmitolate | cytosol | 3.1.2.14 | OLAH | 9159116
Fatty-Acyl-Acp Hydrolase | H2O + Octadecanoyl-ACP (N-C18:0ACP) <-> [ACP] + H+ + stearate | cytosol | 3.1.2.14 | OLAH | 9159116
Fatty-Acyl-Acp Hydrolase | H2O + Cis-Octadec-11-Enoyl-[Acyl-Carrier Protein] (N-C18:1) <-> [ACP] + H+ + oleate | cytosol | 3.1.2.14 | OLAH | 9159116
Fatty-Acyl-Acp Hydrolase | H2O + Linoleic Acid ACP (All Cis) <-> [ACP] + H+ + linoleate | cytosol | 3.1.2.14 | - | 9159116
Fatty-Acyl-Acp Hydrolase | H2O + Linoelaidic Acid ACP (All Trans) <-> (6Z,9Z)-octadecadienoic acid + [ACP] + H+ | cytosol | 3.1.2.14 | - | 9159116
Fatty-Acyl-Acp Hydrolase | H2O + Octadecynoyl-ACP (N-C18:2ACP) <-> [ACP] + H+ + Octadecadienoate (N-C18:2) | cytosol | 3.1.2.14 | OLAH | 9159116
Long-Chain-Fatty-Acid---Coa Ligase | ATP + CoA + palmitolate -> AMP + PPi + (2E)-hexadecenoyl-CoA | cytosol | 6.2.1.3 | ACSL4 or ACSL3 or ACSBG2 or SLC27A2 or ACSL1 or ACSL6 or ACSL5 | 8584017
Carnitine O-Palmitoyltransferase | L-carnitine + (2E)-hexadecenoyl-CoA <-> CoA + hexadecenoylcarnitine(9) | cytosol | 2.3.1.21 | CPT1A or CPT1C or CPT1B | -
C161 Transport into the Mitochondria | hexadecenoylcarnitine(9) [cytosol] <-> hexadecenoylcarnitine(9) [mitochondria] | several | 2.3.1.21 | SLC25A20 | -
C161 Transport into the Mitochondria | CoA + hexadecenoylcarnitine(9) <-> (2E)-hexadecenoyl-CoA + L-carnitine | mitochondria | 2.3.1.21 | CPT2 | -
Beta Oxidation Fatty Acid | (2E)-hexadecenoyl-CoA + 4 CoA + 3 FAD + 4 H2O + 4 NAD+ -> 4 acetyl-CoA + 3 FADH2 + 4 H+ + 4 NADH + octanoyl-CoA | mitochondria | 4.2.1.74 | ACADM or ACADS | -
Acetyl Coenzyme A C-Acyltransferase | CoA + 3-Oxo-Cis-8-Tetradecenoyl Coenzyme A <-> acetyl-CoA + Cis-6-Dodecenoyl Coenzyme A | mitochondria | 2.3.1.16 | HADHA or HADHB or ACAA2 | 10407780, 7775433
Acyl Coenzyme A Oxidase | O2 + Cis-6-Dodecenoyl Coenzyme A -> H2O2 + trans,cis-lauro-2,6-dienoyl-CoA | mitochondria | 1.3.3.6 | ACOX1 | 11356164, 7775433
Beta Oxidation of Med/Long Chain Fatty Acid | 3 CoA + 3 FAD + 3 H2O + 3 NAD+ + octanoyl-CoA -> 4 acetyl-CoA + 3 FADH2 + 3 H+ + 3 NADH | mitochondria | 1.3.99.3 | ACADM or ACADS | 2565344, 3035565
Trans-Oct-2-Enoyl Coenzyme A Reductase | NADP+ + octanoyl-CoA <-> (2E)-octenoyl-CoA + H+ + NADPH | mitochondria | 1.3.1.38 | PECR or MECR | 12654921
Acyl-CoA Oxidase | octanoyl-CoA + ubiquinone -> (2E)-octenoyl-CoA + ubiquinol | mitochondria | 1.3.3.6 | ACOX3 or ACOX1 | 17603022, 1774065, 3597357, 6240978, 7876265
Fatty Acid Beta Oxidation (C8->C6), Mitochondrial | CoA + FAD + H2O + NAD+ + octanoyl-CoA -> acetyl-CoA + FADH2 + H+ + hexanoyl-CoA + NADH | mitochondria | - | ACADM and ECHS1 and HADH and ACAA2 | 20195903, 20490924, 17143551
Trans-Hex-2-Enoyl Coenzyme A Reductase | (2E)-hexenoyl-CoA + H+ + NADPH <-> hexanoyl-CoA + NADP+ | mitochondria | 1.3.1.38 | PECR or MECR | 12654921
Acyl-CoA Oxidase | hexanoyl-CoA + ubiquinone -> (2E)-hexenoyl-CoA + ubiquinol | mitochondria | 1.3.3.6 | ACOX3 or ACOX1 | 17603022, 1774065, 3597357, 6240978, 7876265
Fatty Acid Beta Oxidation (C6:1->C4:0), Mitochondrial | (2E)-hexenoyl-CoA + CoA + H2O + NAD+ -> acetyl-CoA + butyryl-CoA + H+ + NADH | mitochondria | - | ECHS1 and HADH and ACAA2 | 20195903, 20490924, 17143551
Fatty Acid Beta Oxidation (C4->C2), Mitochondrial | butyryl-CoA + CoA + FAD + H2O + NAD+ -> 2 acetyl-CoA + FADH2 + H+ + NADH | mitochondria | - | ACADS and ECHS1 and HADH and ACAA2 | 20195903, 20490924, 17143551
Fatty Acid Beta Oxidation (C6->C4), Mitochondrial | CoA + FAD + H2O + hexanoyl-CoA + NAD+ -> acetyl-CoA + butyryl-CoA + FADH2 + H+ + NADH | mitochondria | - | ACADM and ECHS1 and HADH and ACAA2 | 20195903, 20490924, 17143551
Acyl-Coenzyme A Hydrolase, Mitochondrial | H2O + hexanoyl-CoA -> CoA + H+ + Hexanoate (N-C6:0) | mitochondria | - | - | -
Trans-Hexadec-2-Enoyl Coenzyme A Reductase | NADP+ + palmitoyl-CoA <-> (2E)-hexadecenoyl-CoA + H+ + NADPH | mitochondria | 1.3.1.38 | PECR or MECR | 12654921
Transport of Octadecenoyl Coenzyme A into Mitochondrial Matrix | CoA + octadecenoylcarnitine(5) <-> L-carnitine + oleoyl-CoA | mitochondria | 2.3.1.21 | CPT2 | 1528846, 1988962
Carnitine Transferase | (9E)-octadecenoylcarnitine + CoA <-> (2E)-octadecenoyl-CoA + L-carnitine | mitochondria | 2.6.1.1 | CPT2 | -
Beta Oxidation Fatty Acid | (2E)-octadecenoyl-CoA + 5 CoA + 4 FAD + 5 H2O + 5 NAD+ -> 5 acetyl-CoA + 4 FADH2 + 5 H+ + 5 NADH + octanoyl-CoA | mitochondria | 4.2.1.74 | ACADM or ACADS | -
Carnitine Transferase | CoA + hexacosanoylcarnitine <-> L-carnitine + hexacosanoyl-CoA | mitochondria | - | CPT2 | -
Transport into the Mitochondria (Carnitine) | CoA + tetracosanoylcarnitine <-> L-carnitine + tetracosanoyl-CoA | mitochondria | - | CPT2 | -
Carnitine Transferase | CoA + Alpha-Linolenyl Carnitine <-> L-carnitine + linolenoyl-CoA | mitochondria | - | CPT2 | -
Carnitine Transferase | CoA + (15Z)-tetracosenoylcarnitine <-> L-carnitine + (15Z)-tetracosenoyl-CoA | mitochondria | 2.1.1.28 | CPT2 | -
Carnitine Transferase | CoA + (9Z,12Z,15Z,18Z,21Z)-tetracosapentaenoylcarnitine <-> L-carnitine + (9Z,12Z,15Z,18Z,21Z)-tetracosapentaenoyl-CoA | mitochondria | - | CPT2 | -
Carnitine Transferase | CoA + (6Z,9Z,12Z,15Z,18Z)-tetracosapentaenoylcarnitine <-> L-carnitine + (6Z,9Z,12Z,15Z,18Z)-tetracosapentaenoyl-CoA | mitochondria | - | CPT2 | -
Carnitine Transferase | CoA + (9Z,12Z,15Z,18Z)-tetracosatetraenoylcarnitine <-> L-carnitine + (9Z,12Z,15Z,18Z)-tetracosatetraenoyl-CoA | mitochondria | 3.6.1.15 | CPT2 | -
Active Transport | L-carnitine [mitochondria] + propanoyl-CoA [cytosol] <-> L-carnitine [cytosol] + propanoyl-CoA [mitochondria] | several | - | - | 12133002, 4475632, 5810070
Transport of Octadecenoyl Coenzyme A into Mitochondrial Matrix | L-carnitine + oleoyl-CoA <-> CoA + octadecenoylcarnitine(5) | cytosol | 2.3.1.21 | CPT1A or CPT1C or CPT1B | 1988962
C181 Transport into the Mitochondria | octadecenoylcarnitine(5) [cytosol] <-> octadecenoylcarnitine(5) [mitochondria] | several | 2.3.1.21 | SLC25A20 | 14598172
Carnitine Octadecenoyl Transferase | CoA + octadecenoylcarnitine(5) <-> L-carnitine + oleoyl-CoA | cytosol | - | - | 21749716
Carnitine O-Palmitoyltransferase | (2E)-octadecenoyl-CoA + L-carnitine <-> (9E)-octadecenoylcarnitine + CoA | cytosol | 2.3.1.21 | CPT1A or CPT1C or CPT1B | -
Transport of (9E)-Octadecenoylcarnitine, Mitochondrial | (9E)-octadecenoylcarnitine [cytosol] <-> (9E)-octadecenoylcarnitine [mitochondria] | several | 2.3.1.21 | SLC25A20 | -
Carnitine O-Palmitoyltransferase | L-carnitine + linolenoyl-CoA <-> CoA + Alpha-Linolenyl Carnitine | cytosol | 2.3.1.21 | CPT1A or CPT1C or CPT1B | -
Transport into the Mitochondria (Carnitine) | Alpha-Linolenyl Carnitine [cytosol] <-> Alpha-Linolenyl Carnitine [mitochondria] | several | - | SLC25A20 | -
Production of Decanoylcarnitine | decanoyl-CoA + L-carnitine <-> CoA + Decanoyl Carnitine | cytosol | - | CPT1A or CPT1C or CPT1B | 18767270, 18075239
Transport of Decanoyl Carnitine into Extra Cellular Space | Decanoyl Carnitine [cytosol] -> Decanoyl Carnitine [extracellular] | several | - | - | 19720082
Production of Decenoylcarnitine | L-carnitine + Decenoyl Coenzyme A <-> CoA + Decenoyl Carnitine | cytosol | - | CPT1A or CPT1C or CPT1B | 7551818
Transport of Decenoyl Carnitine into Extra Cellular Space | Decenoyl Carnitine [cytosol] -> Decenoyl Carnitine [extracellular] | several | - | - | 19720082
Production of Decadienoylcarnitine | L-carnitine + Decadienoyl Coenzyme A <-> CoA + Decadienoyl Carnitine | cytosol | - | CPT1A or CPT1C or CPT1B | 19578400
Transport of Decadienoyl Carnitine into the Extra Cellular Space | Decadienoyl Carnitine [cytosol] -> Decadienoyl Carnitine [extracellular] | several | - | - | 21215187
Production of Sebacoylcarnitine | L-carnitine + Sebacoyl Coenzyme A <-> CoA + Sebacoyl Carnitine | cytosol | - | CPT1A or CPT1C or CPT1B | 20173117
Transport of Sebacoyl Carnitine into Cytosol | Sebacoyl Carnitine [peroxisome] <-> Sebacoyl Carnitine [cytosol] | several | - | SLC25A20 | 18264800, 11001805, 10486279, 11257506
Transport of Sebacoyl Carnitine into Extra Cellular Space | Sebacoyl Carnitine [cytosol] -> Sebacoyl Carnitine [extracellular] | several | - | - | 6959231, 3119938
Production of 3-Ohdecanoylcarnitinec | L-carnitine + (S)-hydroxydecanoyl-CoA <-> CoA + 3-Hydroxydecanoylcarnitine | cytosol | - | CPT1A or CPT1C or CPT1B | 10657396, 15794660
Transport of 3-Hydroxydecanoyl Carnitine into Extra Cellular Space | 3-Hydroxydecanoylcarnitine [cytosol] -> 3-Hydroxydecanoylcarnitine [extracellular] | several | - | - | 19720082
Production of Dodecanoylcarnitine | lauroyl-CoA + L-carnitine <-> CoA + Lauroyl Carnitine | cytosol | - | CPT1A or CPT1C or CPT1B | 12828998, 9498103, 3955080
Transport of Lauroyl Carnitine into Extra Cellular Space | Lauroyl Carnitine [cytosol] -> Lauroyl Carnitine [extracellular] | several | - | - | 21463612, 12828998, 9498103, 20026021
Production of Dodecenoylcarnitine | L-carnitine + (2E)-dodecenoyl-CoA <-> CoA + Dodecenoyl Carnitine | cytosol | - | CPT1A or CPT1C or CPT1B | 18678604
Transport of Dodecenoyl Carnitine into Extra Cellular Space | Dodecenoyl Carnitine [cytosol] -> Dodecenoyl Carnitine [extracellular] | several | - | - | 20026021
Production of 3-Ohdodecanoylcarnitinec | L-carnitine + (S)-3-hydroxydodecanoyl-CoA <-> CoA + 3-Hydroxydodecanoylcarnitine | cytosol | - | CPT1A or CPT1C or CPT1B | 10657396, 15794660
Transport of 3-Hydroxydodecanoyl Carnitine into Extra Cellular Space | 3-Hydroxydodecanoylcarnitine [cytosol] -> 3-Hydroxydodecanoylcarnitine [extracellular] | several | - | - | 15535801
Production of Myristoylcarnitine | L-carnitine + myristoyl-CoA <-> CoA + tetradecanoylcarnitine | cytosol | - | CPT1A or CPT1C or CPT1B | 19137688, 15653102, 12403251
Production of Tetradecenoylcarnitine | L-carnitine + Tetradecenoyl Coenzyme A <-> CoA + Tetradecenoyl Carnitine | cytosol | - | CPT1A or CPT1C or CPT1B | 19327992, 18670371, 15466478, 11433098
Transport of Tetradecenoyl Carnitine into Extra Cellular Space | Tetradecenoyl Carnitine [cytosol] -> Tetradecenoyl Carnitine [extracellular] | several | - | - | 19720082
Production of 3-Hydroxytetradecenoyl Carnitine | L-carnitine + 3-Hydroxy Tetradecenoyl-7 Coenzyme A <-> CoA + 3-Hydroxy Tetradecenoyl-7-Carnitine | cytosol | - | CPT1A or CPT1C or CPT1B | 21281499
Excretion of 3-Hydroxy Tetradecenoyl-7-Carnitine | 3-Hydroxy Tetradecenoyl-7-Carnitine [cytosol] -> 3-Hydroxy Tetradecenoyl-7-Carnitine [extracellular] | several | - | - | 21281499
Production of Tetradecadienoylcarnitine | L-carnitine + Tetradecadienoyl Coenzyme A <-> CoA + Tetradecadienoyl Carnitine | cytosol | - | CPT1A or CPT1C or CPT1B | 11433098
Transport of Tetradecadienoyl Carnitine into Extra Cellular Space | Tetradecadienoyl Carnitine [cytosol] -> Tetradecadienoyl Carnitine [extracellular] | several | - | - | 19720082
Production of 3-Hydroxytetradeca Dienoyl Carnitine | L-carnitine + 3-Hydroxy Trans5,8Tetradecadienoyl Coenzyme A <-> CoA + 3-Hydroxy Trans5,8Tetradecadienoyl Carnitine | cytosol | - | CPT1A or CPT1C or CPT1B | 21281499
Excretion of 3-Hydroxy Trans5,8Tetradecadienoyl Carnitine | 3-Hydroxy Trans5,8Tetradecadienoyl Carnitine [cytosol] -> 3-Hydroxy Trans5,8Tetradecadienoyl Carnitine [extracellular] | several | - | - | 21281499
Production of 3-Hydroxytetradecanoylcarnitine | L-carnitine + (S)-3-hydroxytetradecanoyl-CoA <-> CoA + 3-Hydroxy-Tetradecanoyl Carnitine | cytosol | - | CPT1A or CPT1C or CPT1B | 15896654
Transport of 3-Hydroxy-Tetradecanoyl Carnitine into Extra Cellular Space | 3-Hydroxy-Tetradecanoyl Carnitine [cytosol] -> 3-Hydroxy-Tetradecanoyl Carnitine [extracellular] | several | - | - | 20583174
Production of 3-Hydroxyhexadecenoylcarnitine | L-carnitine + 3-Hydroxyhexadecenoyl Coenzyme A <-> CoA + 3-Hydroxyhexadecenoylcarnitine | cytosol | - | CPT1A or CPT1C or CPT1B | 15794660
Transport of 3-Hydroxyhexadecenoyl Carnitine into Extra Cellular Space | 3-Hydroxyhexadecenoylcarnitine [cytosol] -> 3-Hydroxyhexadecenoylcarnitine [extracellular] | several | - | - | 19720082
Production of 3-Hydroxy Hexadecadienoyl Carnitine | L-carnitine + 3-Hydroxy Trans7,10-Hexadecadienoyl Coenzyme A <-> CoA + 3-Hydroxy Trans7,10-Hexadecadienoyl Carnitine | cytosol | - | CPT1A or CPT1C or CPT1B | 21281499
Excretion of 3-Hydroxy Trans7,10-Hexadecadienoyl Carnitine | 3-Hydroxy Trans7,10-Hexadecadienoyl Carnitine [cytosol] -> 3-Hydroxy Trans7,10-Hexadecadienoyl Carnitine [extracellular] | several | - | - | 21281499
Production of Hexadecanedioylcarnitine | L-carnitine + Hexadecanedioyl Coenzyme A <-> CoA + Hexadecanedioic Acid Mono-L-Carnitine Ester | cytosol | - | CPT1A or CPT1C or CPT1B | 20173117
Transport of Hexadecanedioic Acid Mono-L-Carnitine Ester into Extra Cellular Space | Hexadecanedioic Acid Mono-L-Carnitine Ester [cytosol] -> Hexadecanedioic Acid Mono-L-Carnitine Ester [extracellular] | several | - | - | 2064600
Production of 3-Hydroxyhexadecanoylcarnitinec | L-carnitine + 3-Hydroxyhexadecanoyl Coenzyme A <-> CoA + 3-Hydroxyhexadecanoylcarnitine | cytosol | - | CPT1A or CPT1C or CPT1B | 15794660
Transport of 3-Hydroxyhexadecanoyl Carnitine into Extra Cellular Space | 3-Hydroxyhexadecanoylcarnitine [cytosol] -> 3-Hydroxyhexadecanoylcarnitine [extracellular] | several | - | - | 19720082
Production of 3-Hydroxyoctadecenoylcarnitinec | L-carnitine + 3-Hydroxyoctadecenoyl Coenzyme A <-> CoA + 3-Hydroxy-Octadecenoyl Carnitine | cytosol | - | CPT1A or CPT1C or CPT1B | 15794660
Transport of 3-Hydroxy-Octadecenoyl Carnitine into Extra Cellular Space | 3-Hydroxy-Octadecenoyl Carnitine [cytosol] -> 3-Hydroxy-Octadecenoyl Carnitine [extracellular] | several | - | - | 19720082
Production of 3-Hydroxyoctadecadienoylcarnitine | L-carnitine + 3-Hydroxyoctadecadienoyl Coenzyme A <-> CoA + 3-Hydroxyoctadecadienoylcarnitine | cytosol | - | CPT1A or CPT1C or CPT1B | 15794660
Transport of 3-Hydroxyoctadecadienoyl Carnitine into Extra Cellular Space | 3-Hydroxyoctadecadienoylcarnitine [cytosol] -> 3-Hydroxyoctadecadienoylcarnitine [extracellular] | several | - | - | -
Production of 3-Hydroxyoctadecanoylcarnitine | L-carnitine + (S)-3-Hydroxyoctadecanoyl Coenzyme A <-> CoA + 3-Hydroxyoctadecanoyl Carnitine | cytosol | - | CPT1A or CPT1C or CPT1B | 7977144
Transport of 3-Hydroxyoctadecanoyl Carnitine into Extra Cellular Space | 3-Hydroxyoctadecanoyl Carnitine [cytosol] -> 3-Hydroxyoctadecanoyl Carnitine [extracellular] | several | - | - | 19720082
Production of 3-Hydroxybytyryl Carnitinec | L-carnitine + (R)-3-hydroxybutanoyl-CoA <-> CoA + 3-Hydroxy Butyryl Carnitine | cytosol | - | CPT1A or CPT1C or CPT1B | 17442642
Transport of 3-Hydroxy Butyryl Carnitine into Extra Cellular Space | 3-Hydroxy Butyryl Carnitine [cytosol] -> 3-Hydroxy Butyryl Carnitine [extracellular] | several | - | - | 20157782, 17347912, 11489939
Production of Isovalerylcarnitine | L-carnitine + isovaleryl-CoA <-> CoA + Isovaleryl Carnitine | cytosol | - | CPT1A or CPT1C or CPT1B | 20807522, 20591710
Transport of Isovaleryl Carnitine into the Extra Cellular Space | Isovaleryl Carnitine [cytosol] -> Isovaleryl Carnitine [extracellular] | several | - | - | 19720082
Production of Tiglylcarnitine | L-carnitine + tiglyl-CoA <-> CoA + Tiglyl Carnitine | cytosol | - | CPT1A or CPT1C or CPT1B | 8930414, 14518824
Transport of Tiglyl Carnitine into the Extra Cellular Fluid | Tiglyl Carnitine [cytosol] -> Tiglyl Carnitine [extracellular] | several | - | - | 20157782
Production of Hexanoylcarnitine | hexanoyl-CoA + L-carnitine <-> CoA + Hexanoyl Carnitine | cytosol | - | CPT1A or CPT1C or CPT1B | 8214594, 8496747, 8491807
Transport of Hexanoyl Carnitine into the Extra Cellular Fluid | Hexanoyl Carnitine [cytosol] -> Hexanoyl Carnitine [extracellular] | several | - | - | 19720082
Production of Adipoylcarnitine | L-carnitine + Adipoyl Coenzyme A <-> CoA + Adipoyl Carnitine | cytosol | - | CPT1A or CPT1C or CPT1B | -
Transport of Adipoyl Carnitine into Cytosol | Adipoyl Carnitine [peroxisome] <-> Adipoyl Carnitine [cytosol] | several | - | SLC25A20 | 18264800, 11001805, 10486279, 11257506
Transport of Adipoyl Carnitine into the Extra Cellular Fluid | Adipoyl Carnitine [cytosol] -> Adipoyl Carnitine [extracellular] | several | - | - | 19720082
Production of Ocetenoylcarnitine | L-carnitine + Octenoyl Coenzyme A <-> CoA + Octenoyl Carnitine | cytosol | - | CPT1A or CPT1C or CPT1B | 16046200
Transport of Octenoyl Carnitine into the Extra Cellular Space | Octenoyl Carnitine [cytosol] -> Octenoyl Carnitine [extracellular] | several | - | - | 12828998
Production of Suberylcarnitine | L-carnitine + Suberyl Coenzyme A <-> CoA + Suberyl Carnitine | cytosol | - | CPT1A or CPT1C or CPT1B | -
Transport of Suberyl Carnitine into the Extra Cellular Space | Suberyl Carnitine [cytosol] -> Suberyl Carnitine [extracellular] | several | - | - | 6959231
Transport of Suberyl Carnitine into Cytosol | Suberyl Carnitine [peroxisome] <-> Suberyl Carnitine [cytosol] | several | - | SLC25A20 | 18264800, 11001805, 10486279, 11257506
Formation of Dodecanedioyl Carnitine | L-carnitine + Dodecanedioyl Coenzyme A <-> CoA + Dodecanedioyl Carnitine | cytosol | - | CPT1A or CPT1C or CPT1B | 16146704
Excretion of Dodecanedioyl Carnitine | Dodecanedioyl Carnitine [cytosol] -> Dodecanedioyl Carnitine [extracellular] | several | - | - | 16146704
Transport of Dodecanedioyl Carnitine into Cytosol | Dodecanedioyl Carnitine [peroxisome] <-> Dodecanedioyl Carnitine [cytosol] | several | - | SLC25A20 | 18264800, 11001805, 10486279, 11257506
Malonylcoa->Malonylcarnitine | L-carnitine + malonyl-CoA <-> CoA + Malonyl Carnitine | cytosol | - | CPT1A or CPT1C or CPT1B | 12651823, 18192268
Transport of Malonyl Carnitine into Extra Cellular Space | Malonyl Carnitine [cytosol] -> Malonyl Carnitine [extracellular] | several | - | - | 19720082
Succ->C4Dcc | L-carnitine + succinyl-CoA <-> CoA + Succinyl Carnitine | cytosol | - | CPT1A or CPT1C or CPT1B | 15060085
Transport of Succinyl Carnitine into Cytosol | Succinyl Carnitine [peroxisome] <-> Succinyl Carnitine [cytosol] | several | - | SLC25A20 | 18264800, 11001805, 10486279, 11257506
Transport of Succinyl Carnitine into the Extra Cellular Space | Succinyl Carnitine [cytosol] -> Succinyl Carnitine [extracellular] | several | - | - | 9266369
Production of Glutaryl Carnitine | H+ + L-carnitine + glutaryl-CoA <-> CoA + Glutaryl Carnitine | cytosol | - | CPT1A or CPT1C or CPT1B | 16602100
Transport of Glutaryl Carnitine into the Extra Cellular Fluid | Glutaryl Carnitine [cytosol] -> Glutaryl Carnitine [extracellular] | several | - | - | 19720082
(3-Hydroxyisovalerylcoa->3-Hydroxyisovalerylcarnitine) | L-carnitine + 3-Hydroxyisovaleryl Coenzyme A <-> CoA + 3-Hydroxy-Isovaleryl Carnitine | cytosol | - | CPT1A or CPT1C or CPT1B | 8582058
Transport of 3-Hydroxy-Isovaleryl Carnitine into Extra Cellular Space | 3-Hydroxy-Isovaleryl Carnitine [cytosol] -> 3-Hydroxy-Isovaleryl Carnitine [extracellular] | several | - | - | 19720082
Transport of 11-Octadecenoyl Carnitine into the Mitochondrial Matrix | L-carnitine + 11-Octadecenoyl Coenzyme A <-> CoA + 11-Octadecenoyl Carnitine | cytosol | - | CPT1A or CPT1C or CPT1B | 10856709, 9063439, 11257506
Transport of 11-Octadecenoyl Carnitine into the Mitochondrial Matrix | 11-Octadecenoyl Carnitine [cytosol] <-> 11-Octadecenoyl Carnitine [mitochondria] | several | - | SLC25A20 | 10856709, 9063439, 11257506
Transport of 11-Octadecenoyl Carnitine into the Mitochondrial Matrix | CoA + 11-Octadecenoyl Carnitine <-> L-carnitine + 11-Octadecenoyl Coenzyme A | mitochondria | - | CPT2 | 10856709, 9063439, 11257506
Transport of Octadecenoyl Coenzyme A into Mitochondrial Matrix | CoA + Octadecenoyl Carnitine (Hypothetical, Position Of Double Bond Unknown) <-> L-carnitine + Octadecenoyl Coenzyme A | mitochondria | - | CPT2 | 10856709, 9063439, 11257506
Fatty Acid Beta Oxidation (C18:1->C18:1Oh), Mitochondrial | FAD + H2O + Octadecenoyl Coenzyme A -> FADH2 + 3-Hydroxyoctadecenoyl Coenzyme A | mitochondria | - | ACADVL and HADHA | 9510849
Transport of 3-Hydroxyoctadecenoylcoa from Mitochondria into the Cytosol | 3-Hydroxyoctadecenoyl Coenzyme A [mitochondria] <-> 3-Hydroxyoctadecenoyl Coenzyme A [cytosol] | several | - | DBI | 20511713, 11859412, 16908521, 8001684
Beta Oxidation Fatty Acid | 5 CoA + 4 FAD + 5 H2O + 5 NAD+ + 11-Octadecenoyl Coenzyme A -> 5 acetyl-CoA + 4 FADH2 + 5 H+ + 5 NADH + octanoyl-CoA | mitochondria | 4.2.1.74 | ACADM or ACADS | -
Fatty Acid Beta Oxidation (C18:1->C16:1), Mitochondrial | CoA + FAD + H2O + NAD+ + 11-Octadecenoyl Coenzyme A -> acetyl-CoA + FADH2 + H+ + NADH + palmitoleoyl-CoA | mitochondria | - | ACADVL and HADHA and HADHB | 20195903, 20490924, 17143551
Beta Oxidation Fatty Acid | 4 CoA + 3 FAD + 4 H2O + 4 NAD+ + palmitoleoyl-CoA -> 4 acetyl-CoA + 3 FADH2 + 4 H+ + 4 NADH + octanoyl-CoA | mitochondria | 4.2.1.74 | ACADM or ACADS | -
Fatty Acid Beta Oxidation (C16:1->C14:1), Mitochondrial | CoA + FAD + H2O + NAD+ + palmitoleoyl-CoA -> acetyl-CoA + FADH2 + H+ + NADH + 7-Tetradecenoyl Coenzyme A | mitochondria | - | ACADVL and HADHA and HADHB | 20195903, 20490924, 17143551
Fatty Acid Beta Oxidation (C14:1->C12:1), Mitochondrial | CoA + FAD + H2O + NAD+ + 7-Tetradecenoyl Coenzyme A -> acetyl-CoA + FADH2 + H+ + NADH + 5-Dodecenoyl Coenzyme A | mitochondria | - | ACADVL and HADHA and HADHB | 20195903, 20490924, 17143551
Fatty Acid Beta Oxidation (C12:1->C10:1), Mitochondrial | CoA + FAD + H2O + NAD+ + 5-Dodecenoyl Coenzyme A -> acetyl-CoA + FADH2 + H+ + NADH + trans-3-decenoyl-CoA | mitochondria | - | ACADM and ECHS1 and HADH and ACAA2 | 20195903, 20490924, 17143551
Fatty Acid Beta Oxidation (C14:1->C14:1Oh), Mitochondrial | FAD + H2O + 7-Tetradecenoyl Coenzyme A -> FADH2 + 3-Hydroxy Tetradecenoyl-7 Coenzyme A | mitochondria | - | ACADVL and HADHA | 21281499
Transport of 3-Hydroxytetradecenoyl Coenzyme A from Mitochondria into Cytosol | 3-Hydroxy Tetradecenoyl-7 Coenzyme A [mitochondria] <-> 3-Hydroxy Tetradecenoyl-7 Coenzyme A [cytosol] | several | - | DBI | 20511713, 11859412, 16908521, 8001684
Production of 3-Hydroxyhexadecenoylcoa | FAD + H2O + palmitoleoyl-CoA -> FADH2 + 3-Hydroxyhexadecenoyl Coenzyme A | mitochondria | - | ACADVL and HADHA | 9510849, 10657369
Transport of 3-Hydroxyhexadecenoylcoa from Mitochondria into the Cytosol | 3-Hydroxyhexadecenoyl Coenzyme A [mitochondria] <-> 3-Hydroxyhexadecenoyl Coenzyme A [cytosol] | several | - | DBI | 20511713, 11859412, 16908521, 8001684
Transport of Octadecenoyl Coenzyme A into Mitochondrial Matrix | L-carnitine + Octadecenoyl Coenzyme A <-> CoA + Octadecenoyl Carnitine (Hypothetical, Position Of Double Bond Unknown) | cytosol | - | CPT1A or CPT1C or CPT1B | 10856709, 9063439, 11257506
Transport of Octadecenoyl Coenzyme A into Mitochondrial Matrix | Octadecenoyl Carnitine (Hypothetical, Position Of Double Bond Unknown) [cytosol] <-> Octadecenoyl Carnitine (Hypothetical, Position Of Double Bond Unknown) [mitochondria] | several | - | SLC25A20 | 10856709, 9063439, 11257506
Beta Oxidation of Fatty Acid | 5 CoA + 2 FAD + 5 H2O + linolenoyl-CoA + 5 NAD+ -> 5 acetyl-CoA + 2 FADH2 + 5 H+ + 5 NADH + octanoyl-CoA | mitochondria | 4.2.1.74 | ACADM or ACADS | -
Fatty Acid Beta Oxidation (C18:3->C16:3), Mitochondrial | CoA + FAD + H2O + linolenoyl-CoA + NAD+ -> acetyl-CoA + FADH2 + H+ + NADH + 7,10,13-Hexadecatrienoyl Coenzyme A | mitochondria | - | ACADVL and HADHA and HADHB | 20195903, 20490924, 17143551
Fatty Acid Beta Oxidation (C16:3->C14:3), Mitochondrial | CoA + FAD + H2O + NAD+ + 7,10,13-Hexadecatrienoyl Coenzyme A -> acetyl-CoA + FADH2 + H+ + NADH + 5,8,11-Tetradecatrienoyl Coenzyme A | mitochondria | - | ACADVL and HADHA and HADHB | 20195903, 20490924, 17143551
Fatty Acid Beta Oxidation (C14:3->C12:3), Mitochondrial | CoA + FAD + H2O + NAD+ + 5,8,11-Tetradecatrienoyl Coenzyme A -> acetyl-CoA + FADH2 + H+ + NADH + 3,6,9-Dodecatrienoyl Coenzyme A | mitochondria | - | ACADVL and HADHA and HADHB | 20195903, 20490924, 17143551
Isomerization (C12:3), Mitochondrial | 3,6,9-Dodecatrienoyl Coenzyme A -> 2,6,9-Dodecatrienoyl Coenzyme A | mitochondria | - | ECI1 | 15351645
Fatty Acid Beta Oxidation (C12:3->C10:2), Mitochondrial | CoA + H2O + NAD+ + 2,6,9-Dodecatrienoyl Coenzyme A -> acetyl-CoA + H+ + NADH + 4,7-Decadienoyl Coenzyme A | mitochondria | - | ECHS1 and HADH and ACAA2 | 20195903, 20490924, 17143551
Fatty Acid Beta Oxidation (C10:2->C10:3), Mitochondrial | FAD + 4,7-Decadienoyl Coenzyme A -> FADH2 + 2,4,7-Decatrienoyl Coenzyme A | mitochondria | - | ACADM | 15337167
Fatty Acid Beta Oxidation (C10:3->C10:2), Mitochondrial | H+ + NADPH + 2,4,7-Decatrienoyl Coenzyme A -> NADP+ + 3,7-Decadienoyl Coenzyme A | mitochondria | - | DECR1 | 7818482
Isomerization (C10:2), Mitochondrial | 3,7-Decadienoyl Coenzyme A -> 2,7-Decadienoyl Coenzyme A | mitochondria | - | ECI1 | 15351645
Fatty Acid Beta Oxidation (C10:2->C8:1), Mitochondrial | CoA + H2O + NAD+ + 2,7-Decadienoyl Coenzyme A -> acetyl-CoA + H+ + NADH + 5-Octenoyl Coenzyme A | mitochondria | - | ECHS1 and HADH and ACAA2 | 20195903, 20490924, 17143551
Fatty Acid Beta Oxidation (C8:1->C6:1), Mitochondrial | CoA + FAD + H2O + NAD+ + 5-Octenoyl Coenzyme A -> acetyl-CoA + FADH2 + H+ + NADH + 3-Hexenoyl Coenzyme A | mitochondria | - | ACADM and ECHS1 and HADH and ACAA2 | 20195903, 20490924, 17143551
Isomerization (C6:1), Mitochondrial | 3-Hexenoyl Coenzyme A -> (2E)-hexenoyl-CoA | mitochondria | - | ECI1 | 15351645
Hydrolysis of 7, 10, 13-Hexadecatrienoylcoa to 7, 10, 13-Hexadecatrienoic Acid | H2O + 7,10,13-Hexadecatrienoyl Coenzyme A -> CoA + H+ + (Z,Z,Z)-7,10,13-Hexadecatrienoic Acid | mitochondria | 3.1.2.2 | ACOT7 or ACOT8 or ACOT13 or ACOT2 | 11755680
Beta Oxidation Fatty Acid | 5 CoA + 4 FAD + 5 H2O + 5 NAD+ + oleoyl-CoA -> 5 acetyl-CoA + 4 FADH2 + 5 H+ + 5 NADH + octanoyl-CoA | mitochondria | 4.2.1.74 | ACADM or ACADS | -
Fatty-Acid- Coenzyme A Ligase | ATP + CoA + elaidate <-> (2E)-octadecenoyl-CoA + AMP + PPi | cytosol | 6.2.1.3 | ACSL1 | 15292367
Fatty-Acid- Coenzyme A Ligase | ATP + CoA + Phytanate <-> AMP + phytanoyl-CoA + PPi | cytosol | 6.2.1.3 | SLC27A2 | -
Fatty-Acid- Coenzyme A Ligase (Butanoate), Mitochondrial | ATP + CoA + butyrate -> AMP + butyryl-CoA + PPi | mitochondria | 6.2.1.2 | ACSM1 | 11470804, 3297476
Beta Oxidation of Long Chain Fatty Acid | CoA + H2O + NAD+ + 4,8-Dimethylnonanoyl Coenzyme A -> acetyl-CoA + 3 H+ + NADH + 2,6-Dimethylheptanoyl Coenzyme A | mitochondria | 1.3.99.3 | ACADM | 9819701
Beta Oxidation of Long Chain Fatty Acid (Odd Chain) | 7 CoA + 7 FAD + 7 H2O + heptadecanoyl-CoA + 7 NAD+ -> 7 acetyl-CoA + 7 FADH2 + 7 H+ + 7 NADH + propanoyl-CoA | mitochondria | 1.3.99.3 | ACADM | 2565344
Beta Oxidation of Fatty Acid | (6Z,9Z)-octadecadienoyl-CoA + 5 CoA + 3 FAD + 5 H2O + 5 NAD+ -> 5 acetyl-CoA + 3 FADH2 + 5 H+ + 5 NADH + octanoyl-CoA | mitochondria | 4.2.1.74 | ACADM or ACADS | -
Beta Oxidation of Long Chain Fatty Acid | 5 CoA + gamma-linolenoyl-CoA + 5 H2O + 5 NAD+ + 2 O2 -> 5 acetyl-CoA + 5 H+ + 2 H2O2 + 5 NADH + octanoyl-CoA | peroxisome | 4.2.1.74 | (ACAA1 and HSD17B4 and ACOX1) or (ACAA1 and EHHADH and ACOX1) | -
Acetyl Coenzyme A C-Acyltransferase | 3-oxo-all-cis-6,9,12,15,18-tetracosapentaenoyl-CoA + CoA + 2 H+ <-> acetyl-CoA + (7Z,10Z,13Z,16Z)-docosatetraenoyl-CoA | peroxisome | 2.3.1.16 | ACAA1 | 11734209
Beta Oxidation of Long Chain Fatty Acid | CoA + H2O + NAD+ + O2 + (7Z,10Z,13Z,16Z)-docosatetraenoyl-CoA -> acetyl-CoA + arachidonyl-CoA + H+ + H2O2 + NADH | peroxisome | 4.2.1.74 | (ACAA1 and HSD17B4 and ACOX1) or (ACAA1 and EHHADH and ACOX1) | -
Palmitoyl Coenzyme A:L-Carnitine O-Palmitoyltransferase | arachidonyl-CoA + L-carnitine -> CoA + arachidonyl-carnitine | peroxisome | 2.3.1.21 | CPT1A and CPT2 | 1735445, 1988962, 2355017, 6361812, 7892212
Peroxisomal Acyl Coenzyme A Thioesterase | H2O + (7Z,10Z,13Z,16Z)-docosatetraenoyl-CoA -> CoA + H+ + adrenic acid | peroxisome | 4.1.1.65 | ACOT2 | 10944470
Fatty Acid Beta Oxidation (C8->C6), Peroxisomal | CoA + H2O + NAD+ + O2 + octanoyl-CoA -> acetyl-CoA + H+ + H2O2 + hexanoyl-CoA + NADH | peroxisome | - | ACAA1 and EHHADH and HSD17B4 and ACOX1 | 11411544
Fatty Acid Beta Oxidation (C6->C4), Peroxisomal | CoA + H2O + hexanoyl-CoA + NAD+ + O2 -> acetyl-CoA + butyryl-CoA + H+ + H2O2 + NADH | peroxisome | - | ACAA1 and EHHADH and HSD17B4 and ACOX1 | 11356164
Acylcoa Hydrolase, Peroxisome | H2O + hexanoyl-CoA <-> CoA + H+ + Hexanoate (N-C6:0) | peroxisome | - | - | -
Beta Oxidation of Long Chain Fatty Acid | CoA + eicosanoyl-CoA + FAD + H2O + NAD+ -> acetyl-CoA + FADH2 + H+ + NADH + stearoyl-CoA | mitochondria | 4.2.1.74 | ACADM or ACADS | -
Beta Oxidation of Long Chain Fatty Acid | CoA + FAD + H2O + NAD+ + stearoyl-CoA -> acetyl-CoA + FADH2 + H+ + NADH + palmitoyl-CoA | mitochondria | 1.3.99.3 | ACADM or ACADS | 2565344, 3035565
Beta Oxidation of Long Chain Fatty Acid | 7 CoA + 7 FAD + 7 H2O + 7 NAD+ + palmitoyl-CoA -> 8 acetyl-CoA + 7 FADH2 + 7 H+ + 7 NADH | mitochondria | 1.3.99.3 | ACADM or ACADS | 2565344, 3035565
Beta Oxidation of Long Chain Fatty Acid | 4 CoA + 4 FAD + 4 H2O + 4 NAD+ + palmitoyl-CoA -> 4 acetyl-CoA + 4 FADH2 + 4 H+ + 4 NADH + octanoyl-CoA | mitochondria | 4.2.1.74 | ACADM or ACADS | -
Palmitoyl Coenzyme A:Oxygen 2-Oxidoreductase | palmitoyl-CoA + ubiquinone -> (2E)-hexadecenoyl-CoA + ubiquinol | mitochondria | 1.3.99.3 | ACADVL or ACOX3 or ACADL or ACADM or ACOX1 | 17603022, 1774065, 3597357, 6240978, 7876265
Fatty Acid Beta Oxidation (C16->C14), Mitochondrial | CoA + FAD + H2O + NAD+ + palmitoyl-CoA -> acetyl-CoA + FADH2 + H+ + myristoyl-CoA + NADH | mitochondria | - | ACADVL and HADHA and HADHB | 20195903, 20490924, 17143551
Beta Oxidation of Long Chain Fatty Acid | 6 CoA + 6 FAD + 6 H2O + myristoyl-CoA + 6 NAD+ -> 7 acetyl-CoA + 6 FADH2 + 6 H+ + 6 NADH | mitochondria | 1.3.99.3 | ACADM or ACADS | 2565344
Trans-Tetradec-2-Enoyl Coenzyme A Reductase | myristoyl-CoA + NADP+ <-> (2E)-tetradecenoyl-CoA + H+ + NADPH | mitochondria | 1.3.1.38 | PECR or MECR | 12654921
Acyl-CoA Oxidase | myristoyl-CoA + ubiquinone -> (2E)-tetradecenoyl-CoA + ubiquinol | mitochondria | 1.3.3.6 | ACOX3 or ACOX1 | 17603022, 1774065, 3597357, 6240978, 7876265
Fatty Acid Beta Oxidation (C14->C12), Mitochondrial | CoA + FAD + H2O + myristoyl-CoA + NAD+ -> acetyl-CoA + FADH2 + H+ + lauroyl-CoA + NADH | mitochondria | - | ACADVL and HADHA and HADHB | 20195903, 20490924, 17143551